Cardiolipin Biosynthesis CL(18:1(11Z)/18:0/22:5(4Z,7Z,10Z,13Z,16Z)/22:5(4Z,7Z,10Z,13Z,16Z)) (SMP0093998, PW095019)

Organism: Rattus norvegicus
Category: Metabolic

Summary:
Cardiolipin (CL) is an important component of the inner mitochondrial membrane where it constitutes about 20% of the total lipid composition. It is essential for the optimal function of numerous enzymes that are involved in mitochondrial energy metabolism (Wikipedia). Cardiolipin biosynthesis occurs mainly in the mitochondria, but there also exists an alternative synthesis route for CDP-diacylglycerol that takes place in the endoplasmic reticulum. This second route may supplement this pathway. All membrane-localized enzymes are coloured dark green in the image. First, dihydroxyacetone phosphate (or glycerone phosphate) from glycolysis is used by the cytosolic enzyme glycerol-3-phosphate dehydrogenase [NAD(+)] to synthesize sn-glycerol 3-phosphate. Second, the mitochondrial outer membrane enzyme glycerol-3-phosphate acyltransferase esterifies an acyl-group to the sn-1 position of sn-glycerol 3-phosphate to form 1-acyl-sn-glycerol 3-phosphate (lysophosphatidic acid or LPA). Third, the enzyme 1-acyl-sn-glycerol-3-phosphate acyltransferase converts LPA into phosphatidic acid (PA or 1,2-diacyl-sn-glycerol 3-phosphate) by esterifying an acyl-group to the sn-2 position of the glycerol backbone. PA is then transferred to the inner mitochondrial membrane to continue cardiolipin synthesis. Fourth, magnesium-dependent phosphatidate cytidylyltransferase catalyzes the conversion of PA into CDP-diacylglycerol. Fifth, CDP-diacylglycerol--glycerol-3-phosphate 3-phosphatidyltransferase synthesizes phosphatidylglycerophosphate (PGP). Sixth, phosphatidylglycerophosphatase and protein-tyrosine phosphatase dephosphorylates PGP to form phosphatidylglycerol (PG). Last, cardiolipin synthase catalyzes the synthesis of cardiolipin by transferring a phosphatidyl group from a second CDP-diacylglycerol to PG. It requires a divalent metal cation cofactor.

Proteins:
Phosphatidate cytidylyltransferase (Cds2, G3V8W2); Phosphatidylglycerophosphatase and protein-tyrosine phosphatase 1 (Ptpmt1, G3V7B6); CDP-diacylglycerol--glycerol-3-phosphate 3-phosphatidyltransferase (Pgs1, D4A5W8); Cardiolipin synthase (CMP-forming) (Crls1, Q5U2V5); Glycerol-3-phosphate dehydrogenase [NAD(+)] (Gpd1l, D3ZAP9); Glycerol-3-phosphate acyltransferase 2, mitochondrial (Gpat2, D3ZI76); 1-acylglycerol-3-phosphate O-acyltransferase 1

Metabolites:
CDP-DG(18:1(11Z)/18:0); CDP-DG(22:5(4Z,7Z,10Z,13Z,16Z)/22:5(4Z,7Z,10Z,13Z,16Z)); CL(18:1(11Z)/18:0/22:5(4Z,7Z,10Z,13Z,16Z)/22:5(4Z,7Z,10Z,13Z,16Z)); Coenzyme A; Cytidine monophosphate; Cytidine triphosphate; Dihydroxyacetone phosphate; Glycerol 3-phosphate; Hydrogen Ion; LPA(18:1(11Z)/0:0); NAD; NADH; PA(18:1(11Z)/18:0); PG(18:1(11Z)/18:0); PGP(18:1(11Z)/18:0); Phosphate; Pyrophosphate; Stearoyl-CoA; Water; cis-Vaccenoyl-CoA

Reactions:
1. NADH + Dihydroxyacetone phosphate + Hydrogen Ion => NAD + Glycerol 3-phosphate; enzyme: Glycerol-3-phosphate dehydrogenase [NAD(+)], cytoplasmic (Gpd1l)
2. Glycerol 3-phosphate + cis-Vaccenoyl-CoA => Coenzyme A + LPA(18:1(11Z)/0:0); enzyme: Glycerol-3-phosphate acyltransferase 2, mitochondrial (Gpat2)
3. Stearoyl-CoA + LPA(18:1(11Z)/0:0) => Coenzyme A + PA(18:1(11Z)/18:0); enzyme: 1-acylglycerol-3-phosphate O-acyltransferase 1
4. Transport: PA(18:1(11Z)/18:0) [Mitochondrial Outer Membrane] => PA(18:1(11Z)/18:0) [Mitochondrial Inner Membrane]
5. Cytidine triphosphate + PA(18:1(11Z)/18:0) => CDP-DG(18:1(11Z)/18:0) + Pyrophosphate; enzyme: Phosphatidate cytidylyltransferase (Cds2); EC 2.7.7.41
6. CDP-DG(18:1(11Z)/18:0) + Glycerol 3-phosphate => Cytidine monophosphate + PGP(18:1(11Z)/18:0); enzyme: CDP-diacylglycerol--glycerol-3-phosphate 3-phosphatidyltransferase (Pgs1); EC 2.7.8.5
7. Water + PGP(18:1(11Z)/18:0) => Phosphate + PG(18:1(11Z)/18:0); enzyme: Phosphatidylglycerophosphatase and protein-tyrosine phosphatase 1 (Ptpmt1)
8. CDP-DG(22:5(4Z,7Z,10Z,13Z,16Z)/22:5(4Z,7Z,10Z,13Z,16Z)) + PG(18:1(11Z)/18:0) => Cytidine monophosphate + CL(18:1(11Z)/18:0/22:5(4Z,7Z,10Z,13Z,16Z)/22:5(4Z,7Z,10Z,13Z,16Z)); enzyme: Cardiolipin synthase (CMP-forming) (Crls1)

Linked pathways:
Glycolysis via Dihydroxyacetone phosphate